AGORA2 Staphylococcus aureus M0460: Butanoate metabolism
Organism: Staphylococcus aureus M0460
5 reactions and 5 genes.

reaction | equation | compartment | EC | gene rule | PMID
ACLDC: acetolactate decarboxylase | (S)-2-Acetolactate + H+ => (R)-Acetoin + CO2 | cytosol | 4.1.1.5 | B965_RS14540 or B965_RS12605 | -
ACTNDH: acetoin dehydrogenase complex | (R)-Acetoin + CoA + NAD+ <=> Acetaldehyde + Acetyl-CoA + H+ + NADH | cytosol | 2.3.1.190 | - | -
BTDD_RR: R R butanediol dehydrogenase | R R 2 3 Butanediol + NAD+ <=> (R)-Acetoin + H+ + NADH | cytosol | 1.1.1.4 | B965_RS15680 | -
ACOAD1: acyl-CoA dehydrogenase (butanoyl-CoA) | crotonoyl-CoA(4-) + H+ + NADH <=> Butanoyl-CoA + NAD+ | cytosol | 1.3.8.1 | B965_RS15920 or B965_RS12975 | -
ACOAD2: acyl-CoA dehydrogenase (hexanoyl-CoA) | H+ + trans-Hex-2-enoyl-CoA + NADH <=> Hexanoyl-CoA (n-C6:0CoA) + NAD+ | cytosol | 1.3.8.1 | B965_RS12975 or B965_RS15920 | -